Nucleotide interconversion in Bacteroides thetaiotaomicron VPI-5482
Subsystem of BTH_with_gprs.xml~ (wbryant/incognito), a genome-scale metabolic model of Bacteroides thetaiotaomicron VPI-5482. It holds 7 reactions and 6 genes.
The model file names no subsystems; reactions are grouped by the subsystem or pathway that their identifiers have in BiGG, VMH, KEGG or MetaCyc, so a group may be only a fragment of its pathway.

reaction | equation | compartment | EC | gene rule | PMID
2,3-Cyclic UMP 3-nucleotidohydrolase | H2O + 2',3'-Cyclic UMP -> H+ + 3'-UMP | cytoplasm | - | BT_1236 | -
2,3-Cyclic CMP 3-nucleotidohydrolase | H2O + 2',3'-Cyclic CMP -> H+ + 3'-cmp | cytoplasm | - | BT_1236 | -
2,3-Cyclic AMP 3-nucleotidohydrolase | H2O + 2',3'-Cyclic AMP -> H+ + 3'-AMP | cytoplasm | - | BT_1236 | -
2,3-Cyclic GMP 3-nucleotidohydrolase | H2O + 2',3'-Cyclic GMP -> H+ + 3'-GMP | cytoplasm | - | BT_1236 | -
ITPcytidine 5-phosphotransferase | Cytidine + ITP -> H+ + CMP + IDP | cytoplasm | - | BT_2060 or BT_2093 | -
UTPcytidine 5-phosphotransferase | UTP + Cytidine -> H+ + CMP + UDP | cytoplasm | - | BT_0184 or BT_2527 | -
uridylate kinase (UMP) | ATP(4-) + UMP -> ADP + UDP | cytoplasm | - | BT_2242 | -

Genes: BT_1236, BT_2060, BT_2093, BT_0184, BT_2527, BT_2242